Glycolysis / Gluconeogenesis in an organism or community that the file does not name
Subsystem of L_lactis_fbc_delGLNS_delGLUSx_delGLUSy (behzadk/ParaGEM), a genome-scale metabolic model of an organism or community that the file does not name. It holds 19 reactions and 30 genes.
The model file names no subsystems; reactions are grouped by the subsystem or pathway that their identifiers have in BiGG, VMH, KEGG or MetaCyc, so a group may be only a fragment of its pathway.

1. Alcohol dehydrogenase (ethanol, NADP) (ALCD2y), EC 1.1.1.1, 1.1.1.184, 1.1.1.2
   Ethanol + NADP+ <-> Acetaldehyde + H+ + NADPH  (cytosol)
   Genes: AAK05647_1

2. Enolase (ENO), EC 4.2.1.11
   D-Glycerate 2-phosphate <-> H2O + Phosphoenolpyruvate  (cytosol)
   Genes: AAK04374_1 or AAK04742_1

3. Pyruvate kinase (PYK), EC 2.7.1.40
   ADP + H+ + Phosphoenolpyruvate -> ATP + Pyruvate  (cytosol)
   Genes: AAK05430_1

4. L-lactate dehydrogenase (LDH_L), EC 1.1.1.27
   L-Lactate + NAD+ <-> H+ + NADH + Pyruvate  (cytosol)
   Genes: AAK05226_1 or AAK05429_1

5. Pyruvate dehydrogenase (PDH), EC 2.3.1.12
   CoA + NAD+ + Pyruvate -> Acetyl-CoA + CO2 + NADH  (cytosol)
   Genes: (AAK04157_1 and AAK04158_1 and AAK04159_1) or (AAK04157_1 and AAK04158_1 and AAK04159_1 and AAK04160_1)

6. Glycine-cleavage complex (GCCc), EC 1.8.1.4
   NAD+ + Dihydrolipolprotein -> H+ + NADH + Lipoylprotein  (cytosol)
   Genes: AAK04157_1

7. Phosphoglycerate mutase (PGM), EC 5.4.2.12
   D-Glycerate 2-phosphate <-> 3-Phospho-D-glycerate  (cytosol)
   Genes: AAK04434_1 or AAK05047_1 or AAK05812_1 or AAK05918_1 or AAK05974_1

8. Phosphoglycerate kinase (PGK), EC 2.7.2.3
   3-Phospho-D-glycerate + ATP <-> 3-Phospho-D-glyceroyl phosphate + ADP  (cytosol)
   Genes: AAK04343_1

9. Glyceraldehyde-3-phosphate dehydrogenase (GAPD), EC 1.2.1.59
   Glyceraldehyde 3-phosphate + NAD+ + Phosphate <-> 3-Phospho-D-glyceroyl phosphate + H+ + NADH  (cytosol)
   Genes: AAK06344_1

10. Fructose-bisphosphate aldolase (FBA), EC 4.1.2.13
   D-Fructose 1,6-bisphosphate <-> Dihydroxyacetone phosphate + Glyceraldehyde 3-phosphate  (cytosol)
   Genes: AAK06007_1

11. Triose-phosphate isomerase (TPI), EC 5.3.1.1
   Dihydroxyacetone phosphate <-> Glyceraldehyde 3-phosphate  (cytosol)
   Genes: AAK05232_1

12. Fructose-bisphosphatase (FBP), EC 3.1.3.11
   D-Fructose 1,6-bisphosphate + H2O -> D-Fructose 6-phosphate + Phosphate  (cytosol)
   Genes: AAK04355_1

13. Phosphofructokinase (PFK), EC 2.7.1.11
   ATP + D-Fructose 6-phosphate -> ADP + D-Fructose 1,6-bisphosphate + H+  (cytosol)
   Genes: AAK05431_1

14. Glucose-6-phosphate isomerase (PGI), EC 5.3.1.9
   D-Glucose 6-phosphate <-> D-Fructose 6-phosphate  (cytosol)
   Genes: AAK06266_1

15. Glucose-6-phosphate phosphatase (G6PP), EC 3.1.3.9
   D-Glucose 6-phosphate + H2O -> D-Glucose + Phosphate  (cytosol)
   Genes: AAK04169_1

16. Hexokinase (D-glucose:ATP) (HEX1), EC 2.7.1.2
   ATP + D-Glucose -> ADP + D-Glucose 6-phosphate + H+  (cytosol)
   Genes: AAK06121_1

17. Glycogen phosphorylase (GLCP)
   Glycogen + Phosphate -> D-Glucose 1-phosphate  (cytosol)
   Genes: AAK04798_1

18. Glucose-1-phosphate adenylyltransferase (GLGC), EC 2.7.7.27
   ATP + D-Glucose 1-phosphate + H+ -> ADPglucose + Diphosphate  (cytosol)
   Genes: AAK04795_1 or AAK04796_1 or AAK05437_1

19. Glycogen synthase (ADPGlc) (GLCS1), EC 2.4.1.21
   ADPglucose -> ADP + Glycogen + H+  (cytosol)
   Genes: AAK04797_1 or AAK05020_1

Genes: AAK05647_1, AAK04374_1, AAK04742_1, AAK06007_1, AAK04355_1, AAK04169_1, AAK06344_1, AAK04157_1, AAK04798_1, AAK04797_1, AAK05020_1, AAK04795_1, AAK04796_1, AAK05437_1, AAK06121_1, AAK05226_1, AAK05429_1, AAK04158_1, AAK04159_1, AAK04160_1, AAK05431_1, AAK06266_1, AAK04343_1, AAK04434_1, AAK05047_1, AAK05812_1, AAK05918_1, AAK05974_1, AAK05430_1, AAK05232_1